Cardiolipin Biosynthesis CL(18:1(9Z)/20:2(11Z,14Z)/20:2(11Z,14Z)/22:5(4Z,7Z,10Z,13Z,16Z)) (SMP0292691)

Organism: Mus musculus
Category: Metabolite Pathway / Metabolic

Summary
Cardiolipin (CL) is an important component of the inner mitochondrial membrane where it constitutes about 20% of the total lipid composition. It is essential for the optimal function of numerous enzymes that are involved in mitochondrial energy metabolism (Wikipedia). Cardiolipin biosynthesis occurs mainly in the mitochondria, but there also exists an alternative synthesis route for CDP-diacylglycerol that takes place in the endoplasmic reticulum. This second route may supplement this pathway. All membrane-localized enzymes are coloured dark green in the image. First, dihydroxyacetone phosphate (or glycerone phosphate) from glycolysis is used by the cytosolic enzyme glycerol-3-phosphate dehydrogenase [NAD(+)] to synthesize sn-glycerol 3-phosphate. Second, the mitochondrial outer membrane enzyme glycerol-3-phosphate acyltransferase esterifies an acyl-group to the sn-1 position of sn-glycerol 3-phosphate to form 1-acyl-sn-glycerol 3-phosphate (lysophosphatidic acid or LPA). Third, the enzyme 1-acyl-sn-glycerol-3-phosphate acyltransferase converts LPA into phosphatidic acid (PA or 1,2-diacyl-sn-glycerol 3-phosphate) by esterifying an acyl-group to the sn-2 position of the glycerol backbone. PA is then transferred to the inner mitochondrial membrane to continue cardiolipin synthesis. Fourth, magnesium-dependent phosphatidate cytidylyltransferase catalyzes the conversion of PA into CDP-diacylglycerol. Fifth, CDP-diacylglycerol--glycerol-3-phosphate 3-phosphatidyltransferase synthesizes phosphatidylglycerophosphate (PGP). Sixth, phosphatidylglycerophosphatase and protein-tyrosine phosphatase dephosphorylates PGP to form phosphatidylglycerol (PG). Last, cardiolipin synthase catalyzes the synthesis of cardiolipin by transferring a phosphatidyl group from a second CDP-diacylglycerol to PG. It requires a divalent metal cation cofactor.

Proteins
Glycerol-3-phosphate dehydrogenase [NAD(+)], cytoplasmic (Gpd1, P13707); Glycerol-3-phosphate dehydrogenase [NAD(+)], cytoplasmic (Gpd1, Q5DTS5); 1-Acyl-sn-glycerol-3-phosphate acyltransferase epsilon (Agpat5, Q9D1E8); 1-acyl-sn-glycerol-3-phosphate acyltransferase epsilon (Agpat5, Q8CGN6); Phosphatidate cytidylyltransferase 2 (Cds2, Q99L43); Phosphatidate cytidylyltransferase 2 (Cds2, Q6NSU1); CDP-diacylglycerol--glycerol-3-phosphate 3-phosphatidyltransferase, mitochondrial (Pgs1, Q8BHF7); CDP-diacylglycerol--glycerol-3-phosphate 3-phosphatidyltransferase, mitochondrial (Pgs1, Q8R4R7); Phosphatidylglycerophosphatase and protein-tyrosine phosphatase 1 (Ptpmt1, Q66GT5); Phosphatidylglycerophosphatase and protein-tyrosine phosphatase 1 (Ptpmt1, Q9D622); Glycerol-3-phosphate acyltransferase; Cardiolipin synthase

Genes in the diagram
Gpam, Crls1

Metabolites
Coenzyme A; Cytidine monophosphate; Cytidine triphosphate; Dihydroxyacetone phosphate; Eicosadienoyl-CoA; Glycerol 3-phosphate; Hydrogen Ion; LysoPA(18:1(9Z)/0:0); NAD; NADH; Oleoyl-CoA; PA(18:1(9Z)/20:2(11Z,14Z)); PG(16:0/16:0); Phosphate; Pyrophosphate; Water

Reactions among these elements
1. Dihydroxyacetone phosphate + NADH => Glycerol 3-phosphate + NAD; catalysed by Glycerol-3-phosphate dehydrogenase [NAD(+)], cytoplasmic (Gpd1)
2. Oleoyl-CoA + Glycerol 3-phosphate => Coenzyme A + LysoPA(18:1(9Z)/0:0); catalysed by Glycerol-3-phosphate acyltransferase (Gpam), glycerol-3-phosphate acyltransferase
3. LysoPA(18:1(9Z)/0:0) + Eicosadienoyl-CoA => Coenzyme A + PA(18:1(9Z)/20:2(11Z,14Z)); catalysed by 1-Acyl-sn-glycerol-3-phosphate acyltransferase epsilon

References
PMID 3027100, PMID 3755721, PMID 3015943, PMID 1721057, PMID 16682971, PMID 16141072